bin16.mdl (vicru93/Community-scale-metabolic-modelling-in-AD): Tryptophan metabolism
Organism: an organism or community that the file does not name
4 reactions and 4 genes.
The model file names no subsystems; reactions are grouped by the subsystem or pathway that their identifiers have in BiGG, VMH, KEGG or MetaCyc, so a group may be only a fragment of its pathway.

1. 3-Hydroxy-L-kynurenine hydrolase (rxn01930_c0), EC 3.7.1.3
   H2O + 3-Hydroxy-L-kynurenine -> L-Alanine + H+ + 3-Hydroxyanthranilate  (cytosol)
   Genes: bin16_IDBA_re-assembly_contigs.fa_assembly.RAST.CDS.1180_mRNA and bin16_IDBA_re-assembly_contigs.fa_assembly.RAST.CDS.1180
   Rhea 25146; KEGG R02668; MetaNetX MNXR100656

2. L-Kynurenine hydrolase (rxn00728_c0), EC 3.7.1.3
   H2O + L-Kynurenine <-> L-Alanine + H+ + Anthranilate  (cytosol)
   Genes: bin16_IDBA_re-assembly_contigs.fa_assembly.RAST.CDS.1180_mRNA and bin16_IDBA_re-assembly_contigs.fa_assembly.RAST.CDS.1180
   Rhea 16816, 16814; KEGG R00987; MetaNetX MNXR100946

3. L-tryptophan indole-lyase (deaminating; pyruvate-forming) (rxn00473_c0), EC 4.1.99.1
   H2O + L-Tryptophan -> NH3 + Pyruvate + indol  (cytosol)
   Genes: bin16_IDBA_re-assembly_contigs.fa_assembly.RAST.CDS.793_mRNA and bin16_IDBA_re-assembly_contigs.fa_assembly.RAST.CDS.793
   Rhea 19554, 19556; KEGG R00673; MetaNetX MNXR104941

4. rxn02989 (rxn02989_c0)
   2-Amino-3-carboxymuconate semialdehyde -> H2O + Quinolinate  (cytosol)
   Rhea 25150; KEGG R04293; MetaNetX MNXR103396, MNXR121824